KBase model GCF_001021025.1: Exchange and demand reactions
Organism: Corynebacterium epidermidicanis
93 reactions.

Boundary reactions, extracellular space, leaves the system: Gly-Gln; L-Serine; Amylotriose; Gly-Cys; L-Aspartate; D-Mannitol; L-methionine R-oxide; Gly-Met; Spermidine; Maltohexaose; gly-asp-L; N-Acetyl-D-glucosamine; Gly-Phe; Ornithine; Glycerol-3-phosphate; Thiamin; D-Methionine; Sorbitol; Hg2+; Sucrose; Maltose; Ala-His; Uracil; Ursin; Cys-Gly; L-Glutamine; L-Valine; Ala-Gln; Cd2+; BIOT; L-alanylglycine; Ala-Leu; L-Methionine S-oxide; L-Glutamate; GLUM; L-Arabinose; Pb; L-Methionine; CO2; Succinate; L-Arginine; Gly-Tyr; Galactose; (R)-3-Hydroxybutanoate; ala-L-asp-L; Gly-Leu; ala-L-glu-L; gly-glu-L; met-L-ala-L; L-Tyrosine; L-Tryptophan; L-Leucine; gly-pro-L; PPi; Putrescine; TRHL; L-Proline; Glycine; Salicin; L-Isoleucine; Dulcose; D-Mannose; L-Phenylalanine; L-Lactate; HYXN; Choline; Formate; ala-L-Thr-L; Fe(III)dicitrate; gly-asn-L; Citrate; D-Fructose.
Boundary reactions, extracellular space, both ways: Fe2+; Ca2+; O2; H+; Sulfate; Cl-; Mn2+; fe3; K+; Co2+; Phosphate; Cu2+; Zn2+; Mg; D-Glucose; NH3; Na+; H2O.
Boundary reactions, cytosol, leaves the system: Biomass; glycogen(n-1); S-Adenosyl-4-methylthio-2-oxobutanoate.